Cardiolipin Biosynthesis CL(10:0/16:1(11Z)/20:0/26:0) (SMP0004628, PW005426)

Organism: Saccharomyces cerevisiae
Category: Metabolite Pathway / Metabolic

Summary:
The biosynthesis of cardiolipin (CL) begins in the endoplasmic reticulum. Glycerone phosphate interacts with an NADPH resulting in the release of NADP and glycerol 3-phosphate. Glycerol 3-phosphate reacts with glycerol-3-phosphate O-acyltransferase resulting in the release of 1-acyl-sn-glycerol 3-phosphate (lysophosphatidic acid or LysoPA). The resulting compound reacts with an acyl-CoA via lysophosphatidate acyltransferase, resulting in the release of a phosphatidic acid (PA or 1,2-diacyl-sn-glycerol 3-phosphate). Phosphatidic acid is transported to the mitochondrial outer membrane. Once in, it gets transported into the mitochondrial inner membrane. The phosphatidic acid reacts with cytidine triphosphate through a phosphatidate cytidyltransferase resulting in the release of a CDP-diacylglycerol (CDP-DG). The resulting compound reacts with a glycerol 3-phosphate through a CDP-diacylglycerol-glycerol-3-phosphate 3-phosphatidyltransferase resulting in the release of cytidine monophosphate and phosphatidylglycerophosphate (PGP). PGP reacts with phosphatidylglycerophosphatase GEP4 resulting in the release of phosphatidylglycerol (PG). PG reacts with a CDP-DG through a cardiolipin synthase resulting in the release of CL and cytidine monophosphate. Cardiolipin remodelling begins with the removal of an acyl chain to form 1-monolysocardiolipin (1-MLCL) via the lipase Cld1p. This is followed by the enzyme Taz1p transferring an acyl chain from a phospholipid (e.g. phosphatidylcholine) to reform cardiolipin.

Reactions:
1. Hydrogen Ion + Glycerone phosphate + NADPH => NADP + Glycerol 3-phosphate
2. (2E)-Hexadecenoyl-CoA + Glycerol 3-phosphate => Coenzyme A + 1-palmitoylglycerol 3-phosphate; enzyme: Glycerol-3-phosphate O-acyltransferase (GPT2, SCT1)
3. Palmityl-CoA + 1-palmitoylglycerol 3-phosphate => Coenzyme A + PA(10:0/16:1(11Z)); enzyme: oleoyl-CoA: lysophosphatidate acyltransferase (LOA1, ALE1, TGL4, SLC1, TGL5)
4. Transport: PA(10:0/16:1(11Z)) [Endoplasmic Reticulum] => PA(10:0/16:1(11Z)) [Mitochondrial Outer Membrane]; transporter: ERMES COMPLEX (MMM1, MDM12, MDM10, MDM34)
5. Transport: PA(10:0/16:1(11Z)) [Mitochondrial Outer Membrane] => PA(10:0/16:1(11Z)) [Inner Membrane]; transporter: Ups1/Mdm35p heterodimer (UPS1, MDM35)
6. PA(10:0/16:1(11Z)) + Cytidine triphosphate + Hydrogen Ion => Pyrophosphate + CDP-DG(10:0/16:1(11Z)); enzyme: Phosphatidate cytidylyltransferase (CDS1, TAM41); EC 2.7.7.41
7. CDP-DG(10:0/16:1(11Z)) + Glycerol 3-phosphate => Cytidine monophosphate + PGP(16:0/16:0) + Hydrogen Ion; enzyme: CDP-diacylglycerol--glycerol-3-phosphate 3-phosphatidyltransferase (PGS1); EC 2.7.8.5
8. Water + PGP(16:0/16:0) => PG(16:0/16:0) + Phosphate; enzyme: Phosphatidylglycerophosphatase GEP4, mitochondrial (GEP4); EC 3.1.3.27
9. PG(16:0/16:0) + CDP-DG(20:0/26:0) => Cytidine monophosphate + Hydrogen Ion + CL(10:0/16:1(11Z)/20:0/26:0); enzyme: Cardiolipin synthase (CMP-forming) (CRD1); EC 2.7.8.41
10. CL(10:0/16:1(11Z)/20:0/26:0) => CL(10:0/16:1(11Z)/20:0/26:0) (the change is not specified)
11. CL(10:0/16:1(11Z)/20:0/26:0) => 1-MLCL(0:0/16:0/16:0/16:0); enzyme: lipase Cldp1 (CENPK1137D_3078)
12. 1-MLCL(0:0/16:0/16:0/16:0) => 2-MLCL(16:0/16:0/16:0/0:0)
13. 2-MLCL(16:0/16:0/16:0/0:0) => 2-MLCL(16:0/16:0/16:0/0:0) (the change is not specified)
14. 2-MLCL(16:0/16:0/16:0/0:0) => CL(10:0/16:1(11Z)/20:0/26:0); enzyme: transacylase Taz1p (CENPK1137D_1833)

Proteins:
Glycerol-3-phosphate O-acyltransferase 2 (GPT2, P36148); Glycerol-3-phosphate O-acyltransferase 1 (SCT1, P32784); acyl-CoA:lyso-phospholipid acyltransferase (ALE1, Q08548); Probable 1-acyl-sn-glycerol-3-phosphate acyltransferase (SLC1, P33333); Lipase 4 (TGL4, P36165); Lysophosphatidic acid:oleoyl-CoA acyltransferase 1 (LOA1, Q06508); Lipase 5 (TGL5, Q12043); CDP-diacylglycerol--glycerol-3-phosphate 3-phosphatidyltransferase (PGS1, P25578); Phosphatidate cytidylyltransferase, mitochondrial (TAM41, P53230); Phosphatidylglycerophosphatase GEP4, mitochondrial (GEP4, P38812); Protein UPS1, mitochondrial (UPS1, Q05776); Mitochondrial distribution and morphology protein 34 (MDM34, P53083); Phosphatidate cytidylyltransferase (CDS1, P38221); Mitochondrial distribution and morphology protein 35 (MDM35, O60200); Maintenance of mitochondrial morphology protein 1 (MMM1, P41800); Mitochondrial distribution and morphology protein 10 (MDM10, P18409); Mitochondrial distribution and morphology protein 12 (MDM12, Q92328); Cardiolipin synthase (CMP-forming) (CRD1, Q07560); lipase Cldp1 (CENPK1137D_3078, N1P9W4); transacylase Taz1p (CENPK1137D_1833, N1NWI7)

Metabolites:
(2E)-Hexadecenoyl-CoA; 1-MLCL(0:0/16:0/16:0/16:0); 1-palmitoylglycerol 3-phosphate; 2-MLCL(16:0/16:0/16:0/0:0); CDP-DG(10:0/16:1(11Z)); CDP-DG(20:0/26:0); CL(10:0/16:1(11Z)/20:0/26:0); Coenzyme A; Cytidine monophosphate; Cytidine triphosphate; Glycerol 3-phosphate; Glycerone phosphate; Hydrogen Ion; NADP; NADPH; PA(10:0/16:1(11Z)); PG(16:0/16:0); PGP(16:0/16:0); Palmityl-CoA; Phosphate; Pyrophosphate; Water

References:
PMID 8196651, PMID 7961476, PMID 15210723, PMID 7476212, PMID 8789261, PMID 9169874, PMID 11544256, PMID 8196765, PMID 24374639, PMID 7608137, PMID 1332308, PMID 8972579, PMID 8203164